Tryptophan metabolism in Faucicola osloensis
Subsystem of 34062.31 (emmamglass/PATHGENN), a genome-scale metabolic model of Faucicola osloensis. It holds 10 reactions and 11 genes.
The model file names no subsystems; reactions are grouped by the subsystem or pathway that their identifiers have in BiGG, VMH, KEGG or MetaCyc, so a group may be only a fragment of its pathway.
Identifiers like sufl:FIL70_14010 are KEGG genes, often of other species, which seem to stand in for this genome's matching genes.

1. 2-Aminomuconate Aminohydrolase, EC 3.5.99.5
   o-Aminomuconate + H2O => 4-Oxalocrotonate + NH3  (cytosol)
   Genes: sufl:FIL70_14010 or thes:FHQ07_01255

2. Arylformamidase, EC 3.5.1.9
   N-Formylkynurenine + H2O <=> L-Kynurenine + Formate + H+  (cytosol)
   Genes: axo:NH44784_059091

3. Aryl-formylamine amidohydrolase, EC 3.5.1.9
   5-Hydroxy-N-formylkynurenine + H2O <=> 5-Hydroxykynurenine + Formate + H+  (cytosol)
   Genes: axo:NH44784_059091

4. N-Formylanthranilate amidohydrolase, EC 3.5.1.9
   Formylanthranilate + H2O <=> Anthranilate + Formate + H+  (cytosol)
   Genes: axo:NH44784_059091

5. L-Kynurenine,NADPH:oxygen oxidoreductase (3-hydroxylating), EC 1.14.13.9
   NADPH + O2 + H+ + L-Kynurenine => 3-Hydroxy-L-kynurenine + H2O + NADP  (cytosol)
   Genes: sro:Sros_2189

6. Hydorogen-peroxide:hydrogen-peroxide oxidoreductase, EC 1.11.1.21, 1.11.1.6
   2 3-Hydroxyanthranilate + 4 O2 => 2 O2- + Cinnavalininate + 2 H2O2 + 2 H+  (cytosol)
   Genes: mos:AXE82_07020 or sauo:BV401_39280

7. 3-Indoleacetonitrile aminohydrolase, EC 3.5.5.1
   3-Indoleacetonitrile + 2 H2O <=> Indoleacetate + NH3  (cytosol)
   Genes: amc:MADE_1001325

8. Indole-3-acetaldehyde:NAD+ oxidoreductase, EC 1.2.1.3
   Indoleacetaldehyde + H2O + NAD <=> NADH + 2 H+ + Indoleacetate  (cytosol)
   Genes: bxe:Bxe_A0172 or sld:T261_0279

9. 5-Hydroxyindoleacetaldehyde:NAD+ oxidoreductase, EC 1.2.1.3
   5-Hydroxyindoleacetaldehyde + H2O + NAD <=> 5-Hydroxyindoleacetate + NADH + 2 H+  (cytosol)
   Genes: bxe:Bxe_A0172 or sld:T261_0279

10. Indole Acetamide Hydrolase, EC 3.5.1.4
   Indole-3-acetamide + H2O => NH3 + Indoleacetate  (cytosol)
   Genes: vei:Veis_0353 or lagg:B0E33_10030

Genes: sufl:FIL70_14010, thes:FHQ07_01255, axo:NH44784_059091, mos:AXE82_07020, sauo:BV401_39280, amc:MADE_1001325, bxe:Bxe_A0172, sld:T261_0279, vei:Veis_0353, lagg:B0E33_10030, sro:Sros_2189